A KEGG organism pathway
Organism: Polaribacter cellanae (Prokaryotes > Bacteria > Bacteroidota > Polaribacter)
Genes are placed on KEGG's reference pathway by orthology. The organism may not use every step.
Only part of this genome's gene assignments is listed here.

Reaction sequence 1
Step 1: alpha-D-Glucose => alpha-D-Glucose 6-phosphate. Polyphosphate + alpha-D-Glucose <=> Polyphosphate + alpha-D-Glucose 6-phosphate (R02189, EC 2.7.1.63). Catalysed by polyphosphate glucokinase: J3359_02560.
Step 2: alpha-D-Glucose 6-phosphate <=> D-Fructose 6-phosphate (R13199, EC 5.3.1.9). Catalysed by glucose-6-phosphate isomerase: pgi (J3359_07910).
Step 3: D-Fructose 6-phosphate => D-Fructose 1,6-bisphosphate. ATP + D-Fructose 6-phosphate <=> ADP + D-Fructose 1,6-bisphosphate (R00756, EC 2.7.1.11). Catalysed by 6-phosphofructokinase 1: pfkA (J3359_17850).
Step 4: D-Fructose 1,6-bisphosphate <=> Glycerone phosphate + D-Glyceraldehyde 3-phosphate (R01068, EC 4.1.2.13). Catalysed by fructose-bisphosphate aldolase, class II: fbaA (J3359_13005).
Step 5: Glycerone phosphate <=> D-Glyceraldehyde 3-phosphate. D-Glyceraldehyde 3-phosphate <=> Glycerone phosphate (R01015, EC 5.3.1.1). Catalysed by triosephosphate isomerase (TIM): J3359_05695.
Step 6: D-Glyceraldehyde 3-phosphate <=> 3-Phospho-D-glyceroyl phosphate. D-Glyceraldehyde 3-phosphate + Orthophosphate + NAD+ <=> 3-Phospho-D-glyceroyl phosphate + NADH + H+ (R01061, EC 1.2.1.12). Catalysed by glyceraldehyde 3-phosphate dehydrogenase (phosphorylating): J3359_17050, gap (J3359_17855).
Step 7: 3-Phospho-D-glyceroyl phosphate <=> 3-Phospho-D-glycerate. ATP + 3-Phospho-D-glycerate <=> ADP + 3-Phospho-D-glyceroyl phosphate (R01512, EC 2.7.2.3). Catalysed by phosphoglycerate kinase: J3359_08795.
Step 8: 3-Phospho-D-glycerate <=> 2-Phospho-D-glycerate. 2-Phospho-D-glycerate <=> 3-Phospho-D-glycerate (R01518, EC 5.4.2.12). Catalysed by 2,3-bisphosphoglycerate-independent phosphoglycerate mutase: J3359_07430.
Step 9: 2-Phospho-D-glycerate <=> Phosphoenolpyruvate. 2-Phospho-D-glycerate <=> Phosphoenolpyruvate + H2O (R00658, EC 4.2.1.11). Catalysed by enolase 1/2/3: eno (J3359_06635).
Step 10: Phosphoenolpyruvate => Pyruvate. ATP + Pyruvate <=> ADP + Phosphoenolpyruvate (R00200, EC 2.7.1.40). Catalysed by pyruvate kinase: pyk (J3359_12065).

Reaction sequence 2
Step 1: Acetyl-CoA + Oxaloacetate <=> Citrate. Citrate + CoA <=> Acetyl-CoA + H2O + Oxaloacetate (R00351, EC 2.3.3.1). Catalysed by citrate synthase: J3359_06630.
Step 2: Citrate => Isocitrate. Citrate <=> cis-Aconitate + H2O (R01325, EC 4.2.1.3). Catalysed by aconitate hydratase A / 2-methylisocitrate dehydratase: J3359_02660. Then: Isocitrate <=> cis-Aconitate + H2O (R01900, EC 4.2.1.3). Catalysed by aconitate hydratase A / 2-methylisocitrate dehydratase: J3359_02660. Alternatively: Citrate <=> Isocitrate (R01324, EC 4.2.1.3). Catalysed by aconitate hydratase A / 2-methylisocitrate dehydratase: J3359_02660.
Step 3: Isocitrate => 2-Oxoglutarate. Isocitrate + NADP+ <=> Oxalosuccinate + NADPH + H+ (R01899, EC 1.1.1.42). Catalysed by isocitrate dehydrogenase: J3359_18160. Then: Oxalosuccinate <=> 2-Oxoglutarate + CO2 (R00268, EC 1.1.1.42). Catalysed by isocitrate dehydrogenase: J3359_18160. Alternatively: Isocitrate + NADP+ <=> 2-Oxoglutarate + CO2 + NADPH + H+ (R00267, EC 1.1.1.42). Catalysed by isocitrate dehydrogenase: J3359_18160.
Step 4: 2-Oxoglutarate + Enzyme N6-(lipoyl)lysine => [Dihydrolipoyllysine-residue succinyltransferase] S-succinyldihydrolipoyllysine. 2-Oxoglutarate + Thiamin diphosphate <=> 3-Carboxy-1-hydroxypropyl-ThPP + CO2 (R00621, EC 1.2.4.2). Catalysed by 2-oxoglutarate dehydrogenase E1 component: J3359_13155. Then: 3-Carboxy-1-hydroxypropyl-ThPP + Enzyme N6-(lipoyl)lysine <=> [Dihydrolipoyllysine-residue succinyltransferase] S-succinyldihydrolipoyllysine + Thiamin diphosphate (R03316, EC 1.2.4.2). Catalysed by 2-oxoglutarate dehydrogenase E1 component: J3359_13155. Alternatively: 2-Oxoglutarate + Enzyme N6-(lipoyl)lysine <=> [Dihydrolipoyllysine-residue succinyltransferase] S-succinyldihydrolipoyllysine + CO2 (R01700, EC 1.2.4.2). Catalysed by 2-oxoglutarate dehydrogenase E1 component: J3359_13155.
Step 5: [Dihydrolipoyllysine-residue succinyltransferase] S-succinyldihydrolipoyllysine => Succinyl-CoA + Enzyme N6-(dihydrolipoyl)lysine. Succinyl-CoA + Enzyme N6-(dihydrolipoyl)lysine <=> CoA + [Dihydrolipoyllysine-residue succinyltransferase] S-succinyldihydrolipoyllysine (R02570, EC 2.3.1.61). Catalysed by 2-oxoglutarate dehydrogenase E2 component (dihydrolipoamide succinyltransferase): J3359_00415, odhB (J3359_13150).
Step 6: Enzyme N6-(dihydrolipoyl)lysine => Enzyme N6-(lipoyl)lysine. Enzyme N6-(dihydrolipoyl)lysine + NAD+ <=> Enzyme N6-(lipoyl)lysine + NADH + H+ (R07618, EC 1.8.1.4). Catalysed by dihydrolipoyl dehydrogenase: lpdA (J3359_04885), lpdA (J3359_14340).
Step 7: Succinyl-CoA <=> Succinate. ATP + Succinate + CoA <=> ADP + Orthophosphate + Succinyl-CoA (R00405, EC 6.2.1.5). Catalysed by succinyl-CoA synthetase alpha subunit: sucD (J3359_02950); succinyl-CoA synthetase beta subunit: sucC (J3359_01335).
Step 8: Succinate <=> Fumarate. Quinone + Succinate <=> Hydroquinone + Fumarate (R02164, EC 1.3.5.1). Catalysed by succinate dehydrogenase flavoprotein subunit: J3359_11960; succinate dehydrogenase iron-sulfur subunit: J3359_11955; succinate dehydrogenase cytochrome b subunit: J3359_11965.
Step 9: Fumarate <=> (S)-Malate. (S)-Malate <=> Fumarate + H2O (R01082, EC 4.2.1.2). Catalysed by fumarate hydratase, class II: fumC (J3359_01725).
Step 10: (S)-Malate <=> Oxaloacetate. (S)-Malate + NAD+ <=> Oxaloacetate + NADH + H+ (R00342, EC 1.1.1.37). Catalysed by malate dehydrogenase: mdh (J3359_15345).

Reaction sequence 3
Step 1: D-Fructose 6-phosphate + D-Glyceraldehyde 3-phosphate <=> D-Erythrose 4-phosphate + D-Xylulose 5-phosphate (R01067, EC 2.2.1.1). Catalysed by transketolase: J3359_02510, J3359_02860.
Step 2: D-Erythrose 4-phosphate + D-Fructose 6-phosphate <=> Sedoheptulose 7-phosphate + D-Glyceraldehyde 3-phosphate. Sedoheptulose 7-phosphate + D-Glyceraldehyde 3-phosphate <=> D-Erythrose 4-phosphate + D-Fructose 6-phosphate (R08575, EC 2.2.1.2). Catalysed by transaldolase: fsa (J3359_00775), fsa (J3359_04995).
Step 3: Sedoheptulose 7-phosphate + D-Glyceraldehyde 3-phosphate <=> D-Ribose 5-phosphate + D-Xylulose 5-phosphate (R01641, EC 2.2.1.1). Catalysed by transketolase: J3359_02510, J3359_02860.
Step 4: D-Xylulose 5-phosphate <=> D-Ribulose 5-phosphate. D-Ribulose 5-phosphate <=> D-Xylulose 5-phosphate (R01529, EC 5.1.3.1). Catalysed by ribulose-phosphate 3-epimerase: J3359_13940.
Step 5: D-Ribulose 5-phosphate <=> D-Ribose 5-phosphate. D-Ribose 5-phosphate <=> D-Ribulose 5-phosphate (R01056, EC 5.3.1.6). Catalysed by ribose 5-phosphate isomerase B: rpiB (J3359_10985).

Reaction sequence 4
Step 1: Glycine + Lipoylprotein <=> [Protein]-S8-aminomethyldihydrolipoyllysine + CO2 (R03425, EC 1.4.4.2). Catalysed by glycine cleavage system P protein (glycine dehydrogenase): gcvP (J3359_06270).
Step 2: [Protein]-S8-aminomethyldihydrolipoyllysine + Tetrahydrofolate <=> Dihydrolipoylprotein + 5,10-Methylenetetrahydrofolate + Ammonia (R04125, EC 2.1.2.10). Catalysed by glycine cleavage system T protein (aminomethyltransferase): gcvT (J3359_03730).
Step 3: Dihydrolipoylprotein => Lipoylprotein. Dihydrolipoylprotein + NAD+ <=> Lipoylprotein + NADH + H+ (R03815, EC 1.8.1.4). Catalysed by dihydrolipoyl dehydrogenase: lpdA.
Step 4: From the substrate of step 2: Glycine + Tetrahydrofolate => Ammonia + 5,10-Methylenetetrahydrofolate. Glycine + Tetrahydrofolate + NAD+ <=> 5,10-Methylenetetrahydrofolate + Ammonia + CO2 + NADH + H+ (R01221, EC 1.4.1.27). Catalysed by glycine cleavage system P protein (glycine dehydrogenase): gcvP; dihydrolipoyl dehydrogenase: lpdA; glycine cleavage system T protein (aminomethyltransferase): gcvT; glycine cleavage system H protein: gcvH (J3359_08910).

Reaction sequence 5
Step 1: Acetyl-CoA <=> Acetyl phosphate. Acetyl-CoA + Orthophosphate <=> CoA + Acetyl phosphate (R00230, EC 2.3.1.8). Catalysed by phosphate acetyltransferase: pta (J3359_17950).
Step 2: Acetyl phosphate <=> Acetate. ATP + Acetate <=> ADP + Acetyl phosphate (R00315, EC 2.7.2.1). Catalysed by acetate kinase: J3359_17945.

Reaction sequence 6 (genes listed for only part of it)
Step 1: CO2 + D-Ribulose 1,5-bisphosphate => 3-Phospho-D-glycerate. Reaction R00024.
Step 2: 3-Phospho-D-glycerate <=> 3-Phospho-D-glyceroyl phosphate. Reaction R01512 (J3359_08795), as in step 7 of reaction sequence 1.
Step 3: 3-Phospho-D-glyceroyl phosphate <=> D-Glyceraldehyde 3-phosphate. Reaction R01061 (J3359_17050, gap), as in step 6 of reaction sequence 1.
Step 4: D-Glyceraldehyde 3-phosphate <=> Glycerone phosphate. Reaction R01015 (J3359_05695), as in step 5 of reaction sequence 1.
Step 5: D-Glyceraldehyde 3-phosphate + Glycerone phosphate <=> D-Fructose 1,6-bisphosphate. Reaction R01068 (fbaA), as in step 4 of reaction sequence 1.
Step 6: D-Fructose 1,6-bisphosphate => D-Fructose 6-phosphate. D-Fructose 1,6-bisphosphate + H2O <=> D-Fructose 6-phosphate + Orthophosphate (R00762, EC 3.1.3.11). Catalysed by fructose-1,6-bisphosphatase I: fbp (J3359_07110).
Step 7: D-Fructose 6-phosphate + D-Glyceraldehyde 3-phosphate <=> D-Erythrose 4-phosphate + D-Xylulose 5-phosphate. Reaction R01067 (J3359_02510, J3359_02860), as in step 1 of reaction sequence 3.
Step 8: D-Erythrose 4-phosphate + Glycerone phosphate => Sedoheptulose 1,7-bisphosphate. Sedoheptulose 1,7-bisphosphate <=> Glycerone phosphate + D-Erythrose 4-phosphate (R01829, EC 4.1.2.13). Catalysed by fructose-bisphosphate aldolase, class II: fbaA.
Step 9: From the product of step 7: D-Erythrose 4-phosphate + D-Fructose 6-phosphate <=> Sedoheptulose 7-phosphate + D-Glyceraldehyde 3-phosphate. Reaction R08575 (fsa), as in step 2 of reaction sequence 3.
Step 10: From the product of step 8: Sedoheptulose 1,7-bisphosphate => Sedoheptulose 7-phosphate. Reaction R01845.
Step 11: Sedoheptulose 7-phosphate + D-Glyceraldehyde 3-phosphate <=> D-Ribose 5-phosphate + D-Xylulose 5-phosphate. Reaction R01641 (J3359_02510, J3359_02860), as in step 3 of reaction sequence 3.
Step 12: D-Ribose 5-phosphate <=> D-Ribulose 5-phosphate. Reaction R01056 (rpiB), as in step 5 of reaction sequence 3.
Step 13: From the product of step 11: D-Xylulose 5-phosphate <=> D-Ribulose 5-phosphate. Reaction R01529 (J3359_13940), as in step 4 of reaction sequence 3.
Step 14: D-Ribulose 5-phosphate => D-Ribulose 1,5-bisphosphate. Reaction R01523.

Reaction sequence 7 (genes listed for only part of it)
Step 1: 3-Phospho-D-glycerate => 3-Phosphonooxypyruvate. 3-Phospho-D-glycerate + NAD+ <=> 3-Phosphonooxypyruvate + NADH + H+ (R01513, EC 1.1.1.95). Catalysed by D-3-phosphoglycerate dehydrogenase / 2-oxoglutarate reductase: J3359_03795, serA (J3359_06260), J3359_10900.
Step 2: 3-Phosphonooxypyruvate => O-Phospho-L-serine. O-Phospho-L-serine + 2-Oxoglutarate <=> 3-Phosphonooxypyruvate + L-Glutamate (R04173, EC 2.6.1.52). Catalysed by phosphoserine aminotransferase: serC (J3359_03790).
Step 3: O-Phospho-L-serine => L-Serine. Reaction R00582.

Reaction sequence 8 (genes listed for only part of it)
Step 1: Phosphoenolpyruvate => Oxaloacetate. Orthophosphate + Oxaloacetate <=> H2O + Phosphoenolpyruvate + CO2 (R00345, EC 4.1.1.31). Catalysed by phosphoenolpyruvate carboxylase: J3359_14295.
Step 2: Oxaloacetate <=> L-Aspartate. Reaction R00355.
Step 3: L-Aspartate <=> Oxaloacetate. Reaction R00355.
Step 4: Oxaloacetate => Phosphoenolpyruvate. ATP + Oxaloacetate <=> ADP + Phosphoenolpyruvate + CO2 (R00341, EC 4.1.1.49). Catalysed by phosphoenolpyruvate carboxykinase (ATP): pckA (J3359_06460).

Reaction sequence 9 (genes listed for only part of it)
Step 1: Propanoyl-CoA => (S)-Methylmalonyl-CoA. Reaction R01859.
Step 2: (S)-Methylmalonyl-CoA => (R)-Methylmalonyl-CoA. (R)-Methylmalonyl-CoA <=> (S)-Methylmalonyl-CoA (R02765, EC 5.1.99.1). Catalysed by methylmalonyl-CoA/ethylmalonyl-CoA epimerase: mce (J3359_07500).
Step 3: (R)-Methylmalonyl-CoA <=> Succinyl-CoA (R00833, EC 5.4.99.2). Catalysed by methylmalonyl-CoA mutase: scpA (J3359_17415), J3359_17425.

Further reactions
  Acetyl-CoA => Malonyl-CoA. ATP + Acetyl-CoA + HCO3- <=> ADP + Orthophosphate + Malonyl-CoA (R00742, EC 6.4.1.2). Catalysed by acetyl-CoA carboxylase, biotin carboxylase subunit: accC (J3359_13195); acetyl-CoA carboxylase carboxyl transferase subunit alpha: J3359_05310; acetyl-CoA carboxylase carboxyl transferase subunit beta: accD (J3359_13010); acetyl-CoA carboxylase biotin carboxyl carrier protein: accB (J3359_13200).
  Crotonoyl-CoA <=> (S)-3-Hydroxybutanoyl-CoA. (S)-3-Hydroxybutanoyl-CoA <=> Crotonoyl-CoA + H2O (R03026, EC 4.2.1.150). Catalysed by short-chain-enoyl-CoA hydratase: J3359_07815.
  (S)-3-Hydroxybutanoyl-CoA <=> Acetoacetyl-CoA. (S)-3-Hydroxybutanoyl-CoA + NAD+ <=> Acetoacetyl-CoA + NADH + H+ (R01975, EC 1.1.1.35). Catalysed by 3-hydroxyacyl-CoA dehydrogenase: J3359_00195.
  Acetoacetyl-CoA <=> Acetyl-CoA. 2 Acetyl-CoA <=> CoA + Acetoacetyl-CoA (R00238, EC 2.3.1.9). Catalysed by acetyl-CoA C-acetyltransferase: J3359_00650.
  (2S)-Ethylmalonyl-CoA <=> (2R)-Ethylmalonyl-CoA (R09979, EC 5.1.99.1). Catalysed by methylmalonyl-CoA/ethylmalonyl-CoA epimerase: mce.
  Pyruvate => Oxaloacetate. ATP + Pyruvate + HCO3- <=> ADP + Orthophosphate + Oxaloacetate (R00344, EC 6.4.1.1). Catalysed by pyruvate carboxylase: J3359_15045.
  Glycine => L-Serine. 5,10-Methylenetetrahydrofolate + Glycine + H2O <=> Tetrahydrofolate + L-Serine (R00945, EC 2.1.2.1). Catalysed by glycine hydroxymethyltransferase: J3359_02440.
  Acetate => Acetyl-CoA. ATP + Acetate + CoA <=> AMP + Diphosphate + Acetyl-CoA (R00235, EC 6.2.1.1). Catalysed by acetyl-CoA synthetase: acs (J3359_16660).
  Formate + Tetrahydrofolate => 10-Formyltetrahydrofolate. Tetrahydrofolate + Formate + ATP <=> ADP + Orthophosphate + 10-Formyltetrahydrofolate (R00943, EC 6.3.4.3). Catalysed by formate--tetrahydrofolate ligase: J3359_15330.
  10-Formyltetrahydrofolate => 5,10-Methenyltetrahydrofolate. 5,10-Methenyltetrahydrofolate + H2O <=> 10-Formyltetrahydrofolate + H+ (R01655, EC 3.5.4.9). Catalysed by methylenetetrahydrofolate dehydrogenase (NADP+) / methenyltetrahydrofolate cyclohydrolase: folD (J3359_04255).
  5,10-Methenyltetrahydrofolate => 5,10-Methylenetetrahydrofolate. 5,10-Methylenetetrahydrofolate + NADP+ <=> 5,10-Methenyltetrahydrofolate + NADPH (R01220, EC 1.5.1.5). Catalysed by methylenetetrahydrofolate dehydrogenase (NADP+) / methenyltetrahydrofolate cyclohydrolase: folD.
  5,10-Methylenetetrahydrofolate => 5-Methyltetrahydrofolate. 5-Methyltetrahydrofolate + NAD+ <=> 5,10-Methylenetetrahydrofolate + NADH + H+ (R07168, EC 1.5.1.54). Catalysed by methylenetetrahydrofolate reductase (NADH): metF (J3359_14230).
  (S)-Malate <=> Pyruvate + CO2. (S)-Malate + NADP+ <=> Pyruvate + CO2 + NADPH + H+ (R00216, EC 1.1.1.40). Catalysed by malate dehydrogenase (oxaloacetate-decarboxylating)(NADP+): J3359_08895.
  L-Serine => O-Acetyl-L-serine. L-Serine + Acetyl-CoA <=> O-Acetyl-L-serine + CoA (R00586, EC 2.3.1.30). Catalysed by serine O-acetyltransferase: J3359_14210.
  D-Ribose 5-phosphate <=> 5-Phospho-alpha-D-ribose 1-diphosphate. ATP + D-Ribose 5-phosphate <=> AMP + 5-Phospho-alpha-D-ribose 1-diphosphate (R01049, EC 2.7.6.1). Catalysed by ribose-phosphate pyrophosphokinase: J3359_08205.
  (Z)-But-2-ene-1,2,3-tricarboxylate <=> (2S,3R)-3-Hydroxybutane-1,2,3-tricarboxylate. (2S,3R)-3-Hydroxybutane-1,2,3-tricarboxylate <=> (Z)-But-2-ene-1,2,3-tricarboxylate + H2O (R04425, EC 4.2.1.99). Catalysed by aconitate hydratase A / 2-methylisocitrate dehydratase: J3359_02660.
  Pyruvate => Acetyl-CoA. Pyruvate + CoA + NAD+ <=> Acetyl-CoA + CO2 + NADH + H+ (R00209, EC 1.2.1.104). Catalysed by pyruvate dehydrogenase E1 component subunit alpha: pdhA (J3359_00430); pyruvate dehydrogenase E1 component subunit beta: J3359_06365; dihydrolipoyl dehydrogenase: lpdA; pyruvate dehydrogenase E2 component (dihydrolipoyllysine-residue acetyltransferase): J3359_00425.
  Crotonoyl-CoA => Butanoyl-CoA. Butanoyl-CoA + NAD+ <=> Crotonoyl-CoA + NADH + H+ (R01171, EC 1.3.1.44). Catalysed by enoyl-[acyl-carrier protein] reductase / trans-2-enoyl-CoA reductase (NAD+): J3359_00105.
  (S)-3-Hydroxybutanoyl-CoA <=> Acetoacetyl-CoA. (S)-3-Hydroxybutanoyl-CoA + NADP+ <=> Acetoacetyl-CoA + NADPH + H+ (R01976, EC 1.1.1.157). Catalysed by 3-hydroxybutyryl-CoA dehydrogenase: J3359_04775.
  D-Glyceraldehyde 3-phosphate => 3-Phospho-D-glycerate. D-Glyceraldehyde 3-phosphate + NADP+ + H2O <=> 3-Phospho-D-glycerate + NADPH + H+ (R01058, EC 1.2.1.9). Catalysed by glyceraldehyde-3-phosphate dehydrogenase (NADP+): J3359_12625.
  2-Oxoglutarate => Succinyl-CoA. 2-Oxoglutarate + CoA + NAD+ <=> Succinyl-CoA + CO2 + NADH + H+ (R08549, EC 1.2.1.105). Catalysed by 2-oxoglutarate dehydrogenase E1 component: J3359_13155; dihydrolipoyl dehydrogenase: lpdA; 2-oxoglutarate dehydrogenase E2 component (dihydrolipoamide succinyltransferase): J3359_00415, odhB.
  alpha-D-Glucose 6-phosphate <=> beta-D-Fructose 6-phosphate (R02740, EC 5.3.1.9). Catalysed by glucose-6-phosphate isomerase: pgi.
  L-Serine => Ammonia + Pyruvate. L-Serine <=> Pyruvate + Ammonia (R00220, EC 4.3.1.17, 4.3.1.19). Catalysed by L-serine dehydratase: J3359_06120; threonine dehydratase: J3359_10725, ilvA (J3359_12620).

The pathway described above: Carbon metabolism - Polaribacter cellanae
KEGG pathway pcea01200
Class: Pathway map

Modules complete in this genome
  Citrate cycle, first carbon oxidation, oxaloacetate => 2-oxoglutarate (M00010)
  Citrate cycle, second carbon oxidation, 2-oxoglutarate => oxaloacetate (M00011)
  Glycolysis, core module involving three-carbon compounds (M00002)
  PRPP biosynthesis, ribose-5P => PRPP (M00005)
  Glycolysis (Embden-Meyerhof pathway), glucose => pyruvate (M00001)
  Pentose phosphate pathway, non-oxidative phase, fructose-6P => ribose-5P (M00007)
  Citrate cycle (TCA cycle, Krebs cycle) (M00009)
  Glycine cleavage system (M00621)
  Phosphate acetyltransferase-acetate kinase pathway, acetyl-CoA => acetate (M00579)
  CAM (Crassulacean acid metabolism), dark (M00168)
  Pyruvate oxidation, pyruvate => acetyl-CoA (M00307)
